One subsystem of 2702.423 (emmamglass/bacterialvaginosis_interactions), a genome-scale metabolic model of Gardnerella vaginalis: 7 reactions and 7 genes.
The model file names no subsystems; reactions are grouped by the subsystem or pathway that their identifiers have in BiGG, VMH, KEGG or MetaCyc, so a group may be only a fragment of its pathway.
The model names genes by KEGG entries, such as gvg:HMPREF0421_20691. These are probably homologs, not this organism's own genes.

- 2-Dehydro-3-deoxy-D-xylonate <-> Pyruvate + Glycolaldehyde in the cytosol. 2-Dehydro-3-Deoxy-D-Pentonate Glycolaldehyde-Lyase (Pyruvate-Forming) (EC 4.1.2.28), encoded by gvg:HMPREF0421_20691 or est:DN752_12410.
- D-Lyxulose + ATP <-> D-Xylulose5-phosphate + ADP + H+ in the cytosol. Xylulokinase (EC 2.7.1.17), encoded by gvg:HMPREF0421_21244.
- L-ribulose-5-phosphate <-> D-Xylulose5-phosphate in the cytosol. L-ribulose-5-phosphate 4-epimerase (EC 5.1.3.4), encoded by gvg:HMPREF0421_20373.
- alpha-L-Arabinose <-> L-Ribulose in the cytosol. L-Arabinose aldose-ketose-isomerase (EC 5.3.1.4), encoded by gvg:HMPREF0421_20374.
- ATP + L-Ribulose <-> L-ribulose-5-phosphate + ADP + H+ in the cytosol. ATP:L-ribulose 5-phosphotransferase (EC 2.7.1.16), encoded by lpl:lp_3556.
- alpha-D-Ribulose + ATP <-> ADP + H+ + D-Ribulose5-phosphate in the cytosol. ATP:D-ribulose 5-phosphotransferase (EC 2.7.1.16), encoded by lpl:lp_3556.
- UTP + Glucose-1-phosphate <-> PPi + UDP-glucose in the cytosol. GALU (EC 2.7.7.9), encoded by gvh:HMPREF9231_0746.

Genes: gvg:HMPREF0421_20691, est:DN752_12410, gvg:HMPREF0421_21244, gvg:HMPREF0421_20374, gvg:HMPREF0421_20373, lpl:lp_3556, gvh:HMPREF9231_0746

Subsystem: Pentose and glucuronate interconversions